One subsystem of 1828555.0 (lanl/friendlyNets), a genome-scale metabolic model of Butyricicoccus sp. N15.MGS-46: 3 reactions.
The model file names no subsystems; reactions are grouped by the subsystem or pathway that their identifiers have in BiGG, VMH, KEGG or MetaCyc, so a group may be only a fragment of its pathway.

reaction | equation | compartment | EC | gene rule | PMID
RXN-9277 | NADPH + O2 + H+ + 3-Octaprenyl-4-hydroxybenzoate → 3,4-dihydroxy-5-all-trans-octaprenylbenzoate + H2O + NADP | cytosol | 1.14.13.- | - | -
3-octaprenyl-4,5-dihydroxybenzoate methyltransferase | S-Adenosyl-L-methionine + 3,4-dihydroxy-5-all-trans-octaprenylbenzoate → S-Adenosyl-homocysteine + H+ + 3-(3,7,11,15,19,23-octamethyltetracosa-2,6,10,14,18,22-hexaenyl) -4-hydroxy-5-methoxy-benzoic acid | cytosol | 2.1.1.114 | - | -
RXN-9283 | 3-(3,7,11,15,19,23-octamethyltetracosa-2,6,10,14,18,22-hexaenyl) -4-hydroxy-5-methoxy-benzoic acid + H+ → CO2 + 2-Octaprenyl-6-methoxyphenol | cytosol | 4.1.1.- | - | -

Subsystem: ubiquinol-8 biosynthesis (eukaryotic)